Pseudomonas_SEED_model (SystemsBioinformatics/pub-data): Glycine, serine and threonine metabolism
Organism: Pseudomonas putida KT2440
31 reactions and 64 genes.
The model file names no subsystems; reactions are grouped by the subsystem or pathway that their identifiers have in BiGG, VMH, KEGG or MetaCyc, so a group may be only a fragment of its pathway.

reaction | equation | compartment | EC | gene rule | PMID
R_rxn00337_c0: ATP L aspartate 4 phosphotransferase | ATP + L-Aspartate <-> ADP + 4-Phospho-L-aspartate | cytosol_0 | 2.7.2.4 | PP_4473 or PP_5289 | -
R_rxn01643_c0: L Aspartate 4 semialdehyde NADP plus oxidoreductase phosphorylating | H+ + NADPH + 4-Phospho-L-aspartate -> Phosphate + NADP + L-Aspartate4-semialdehyde | cytosol_0 | 1.2.1.11 | (PP_1989 or PP_1147) or (PP_1989 or PP_1147) | -
R_rxn01301_c0: L Homoserine NAD plus oxidoreductase | NAD + L-Homoserine <-> H+ + NADH + L-Aspartate4-semialdehyde | cytosol_0 | 1.1.1.3 | (PP_0664 or PP_1470) or (PP_0664 or PP_1470) | -
R_rxn01302_c0: L homoserine NADP plus oxidoreductase | NADP + L-Homoserine <-> H+ + NADPH + L-Aspartate4-semialdehyde | cytosol_0 | 1.1.1.3 | (PP_1470 or PP_0664) or (PP_0664 or PP_1470) | -
R_rxn01102_c0: ATP R glycerate 3 phosphotransferase | ATP + Glycerate <-> H+ + ADP + 3-Phosphoglycerate | cytosol_0 | 2.7.1.31 | PP_4300 or (PP_3134 or PP_1212 or PP_2381 or PP_3178) or PP_5357 | -
R_rxn01101_c0: 3 Phospho D glycerate NAD plus 2 oxidoreductase | NAD + 3-Phosphoglycerate <-> H+ + NADH + 3-Phosphonooxypyruvate | cytosol_0 | 1.1.1.95 | PP_4589 or PP_3225 or PP_5155 or PP_2533 or PP_4316 | -
R_rxn02914_c0: 3 Phosphoserine 2 oxoglutarate aminotransferase | 2-Oxoglutarate + phosphoserine <-> L-Glutamate + 3-Phosphonooxypyruvate | cytosol_0 | 2.6.1.52 | PP_1768 | -
R_rxn01833_c0: aminoacetone oxygen oxidoreductasedeaminating | H2O + O2 + Aminoacetone -> NH3 + H2O2 + 2-Oxopropanal | cytosol_0 | 1.4.3.21, 1.4.3.4 | PP_4155 | -
R_rxn01013_c0: D Glycerate NADP plus 2 oxidoreductase | NADP + Glycerate <-> H+ + NADPH + Hydroxypyruvate | cytosol_0 | 1.1.1.79, 1.1.1.81 | (PP_1261 or PP_1707) or (PP_1261 or PP_1707) | -
R_rxn01011_c0: D Glycerate NAD plus 2 oxidoreductase | NAD + Glycerate <-> H+ + NADH + Hydroxypyruvate | cytosol_0 | 1.1.1.26, 1.1.1.29, 1.1.1.81 | (PP_1707 or PP_1261) or PP_1261 or PP_0762 or (PP_1707 or PP_1261) | -
R_rxn01300_c0: ATP L homoserine O phosphotransferase | ATP + L-Homoserine <-> H+ + ADP + O-Phospho-L-homoserine | cytosol_0 | 2.7.1.39 | PP_0121 | -
R_rxn01069_c0: O phospho L homoserine phosphate lyase adding waterL threonine forming | H2O + O-Phospho-L-homoserine -> Phosphate + L-Threonine | cytosol_0 | 4.2.3.1, 4.2.99.2 | PP_1471 or PP_0662 | -
R_rxn00737_c0: L threonine ammonia lyase 2 oxobutanoate forming | L-Threonine -> NH3 + 2-Oxobutyrate | cytosol_0 | 4.3.1.19 | PP_5149 or PP_3446 | -
R_rxn00541_c0: L threonine acetaldehyde lyase glycine forming | L-Threonine <-> Glycine + Acetaldehyde | cytosol_0 | 4.1.2.5 | PP_0321 | -
R_rxn00692_c0: 5 10 Methylenetetrahydrofolate glycine hydroxymethyltransferase | Glycine + H2O + 5-10-Methylenetetrahydrofolate <-> L-Serine + Tetrahydrofolate | cytosol_0 | 2.1.2.1 | PP_0322 or PP_0671 | -
R_rxn00165_c0: L serine ammonia lyase | L-Serine -> Pyruvate + NH3 | cytosol_0 | 4.2.1.13, 4.3.1.17, 4.3.1.19 | (PP_0297 or PP_0987 or PP_3144) and (PP_0987 or PP_3144 or PP_0297) | -
R_rxn00425_c0: serine racemase | L-Serine <-> D-Serine | cytosol_0 | 5.1.1.10, 5.1.1.18 | PP_3722 | -
R_rxn01964_c0: L serine hydro lyase adding 1 C indol 3 ylglycerol 3 phosphate L tryptophan and glyceraldehyde 3 phosphate forming | L-Serine + Indoleglycerol phosphate -> H2O + Glyceraldehyde3-phosphate + L-Tryptophan | cytosol_0 | 4.2.1.20 | (PP_0082 and PP_0083) or (PP_2913 or PP_3322) | -
R_rxn06600_c0: S aminomethyldihydrolipoylprotein 6S tetrahydrofolate aminomethyltransferase ammonia forming | Tetrahydrofolate + S-Aminomethyldihydrolipoylprotein -> NH3 + 5-10-Methylenetetrahydrofolate + Dihydrolipolprotein | cytosol_0 | 2.1.2.10 | ((PP_0986 or PP_5194) and (PP_5193 or PP_0989)) or PP_1664 | -
R_rxn06493_c0: dihydrolipoylprotein NAD plus oxidoreductase | NAD + Dihydrolipolprotein <-> H+ + NADH + Lipoylprotein | cytosol_0 | 1.8.1.4 | PP_5366 or ((PP_0988 or PP_5192) and (PP_0989 or PP_5193)) or ((PP_0989 or PP_5193) and unknown genes | -
R_rxn06377_c0: glycine lipoylprotein oxidoreductase decarboxylating and acceptor aminomethylating | H+ + Glycine + Lipoylprotein -> CO2 + S-Aminomethyldihydrolipoylprotein | cytosol_0 | 1.4.4.2 | PP_5192 or PP_0988 | -
R_rxn00269_c0: glycine oxygen oxidoreductase deaminating | Glycine + H2O + O2 -> NH3 + H2O2 + Glyoxalate | cytosol_0 | 1.4.3.19, 1.4.3.2, 1.4.3.3 | PP_0612 | -
R_rxn00404_c0: L Arginine glycine amidinotransferase | Glycine + L-Arginine <-> Ornithine + Glycocyamine | cytosol_0 | 2.1.4.1 | PP_2168 | -
R_rxn00420_c0: O phospho L serine phosphohydrolase | H2O + phosphoserine -> Phosphate + L-Serine | cytosol_0 | 3.1.3.3 | PP_4909 or PP_1721 or PP_5130 or PP_5147 | -
R_rxn12191_c0: R08558 | NADP + Choline <-> H+ + NADPH + Betaine aldehyde | cytosol_0 | 1.1.1.-, 1.1.1.1 | PP_2049 or PP_2426 or PP_2650 or PP_3839 or PP_2682 or PP_4760 | -
R_rxn01867_c0: p cumic alcohol NAD plus oxidoreductase | H2O + NAD + Betaine aldehyde -> 2 H+ + NADH + BET | cytosol_0 | 1.2.1.8 | PP_5063 | -
R_rxn01868_c0: p Cumic alcohol NADP plus oxidoreductase | H2O + NADP + Betaine aldehyde -> 2 H+ + NADPH + BET | cytosol_0 | 1.2.1.8 | PP_5063 | -
R_rxn10770_c0: R08557 | NAD + Choline <-> H+ + NADH + Betaine aldehyde | cytosol_0 | 1.1.1.1 | PP_5064 or (PP_2682 or PP_4760 or PP_3839 or PP_2650 or PP_2049 or PP_2426) | -
R_rxn00742_c0: L cystathionine cysteine lyase deaminating 2 oxobutanoate forming | H2O + Cystathionine -> L-Cysteine + NH3 + 2-Oxobutyrate | cytosol_0 | 4.4.1.1 | PP_4594 | -
R_rxn01142_c0: Creatine amidinohydrolase | H2O + Creatine <-> Urea + Sarcosine | cytosol_0 | 3.5.3.3 | PP_4523 | -
R_rxn00433_c0: sarcosine oxygen oxidoreductase demethylating | H2O + O2 + Sarcosine -> Glycine + H2O2 + Formaldehyde | cytosol_0 | 1.5.3.1 | PP_0325 and PP_0323 | -

Genes: PP_5063, PP_0297, PP_0987, PP_3144, PP_5366, PP_0988, PP_5192, PP_0989, PP_5193, PP_4473, PP_5289, PP_4300, PP_3134, PP_1212, PP_2381, PP_3178, PP_5357, PP_0322, PP_0671, PP_0612, PP_0325, PP_0323, PP_4155, PP_0664, PP_1470, PP_1989, PP_1147, PP_5149, PP_3446, PP_1261, PP_1707, PP_0121, PP_2168, PP_4909, PP_1721, PP_5130, PP_5147, PP_2049, PP_2426, PP_2650, PP_3839, PP_2682, PP_4760, PP_1471, PP_0662, PP_4589, PP_3225, PP_5155, PP_2533, PP_4316, PP_0986, PP_5194, PP_1664, PP_4594, PP_0321, PP_4523, PP_0762, PP_3722, PP_5064, PP_0082, PP_0083, PP_2913, PP_3322, PP_1768